Lactobacillus salivarius strain An84 (Tjmoutinho/Lactobacillus): Glycerolipid metabolism
Organism: Ligilactobacillus salivarius
3 reactions and 5 genes.
The model file names no subsystems; reactions are grouped by the subsystem or pathway that their identifiers have in BiGG, VMH, KEGG or MetaCyc, so a group may be only a fragment of its pathway.

1. glycerol:NAD+ 2-oxidoreductase, EC 1.1.1.6
   NAD + Glycerol <-> NADH + H+ + Glycerone  (cytosol)
   Genes: 1624__SBML_DOTNSBML_DOT__peg_._2075 or 1624__SBML_DOTNSBML_DOT__peg_._2075

2. ATP:glycerol 3-phosphotransferase, EC 2.7.1.30
   ATP + Glycerol <-> ADP + H+ + Glycerol-3-phosphate  (cytosol)
   Genes: 1624__SBML_DOTNSBML_DOT__peg_._966

3. Glycerol:NAD+ oxidoreductase, EC 1.1.1.-, 1.1.1.1, 1.1.1.21
   NAD + Glycerol <-> NADH + H+ + D-Glyceraldehyde  (cytosol)
   Genes: 1624__SBML_DOTNSBML_DOT__peg_._1868 or 1624__SBML_DOTNSBML_DOT__peg_._597 or 1624__SBML_DOTNSBML_DOT__peg_._996